One subsystem of 1196176.3 (emmamglass/PATHGENN), a genome-scale metabolic model of Listeria monocytogenes serotype 1/2a str. 88-0478: 8 reactions and 25 genes.
The model file names no subsystems; reactions are grouped by the subsystem or pathway that their identifiers have in BiGG, VMH, KEGG or MetaCyc, so a group may be only a fragment of its pathway.
Identifiers like dvn:HQ394_03370 are KEGG genes, often of other species, which seem to stand in for this genome's matching genes.

reaction | equation | compartment | EC | gene rule | PMID
ATP:selenate adenylyltransferase | Selenate + ATP ⇌ PPi + Adenylylselenate | cytosol | 2.7.7.4 | dvn:HQ394_03370 or nio:NITINOP_1277 or fer:FNB15_04195 or bsk:BCA52141_I1379 or pmob:HG718_01310 or rpe:RPE_1761 | -
Hydrogen selenide:NADP+ oxidoreductase | Selenite + 3 NADPH + 4 H+ ⇌ Selenide + 3 H2O + 3 NADP | cytosol | 1.8.1.-, 1.8.1.9 | mvq:MYVA_2637 or hcv:FTV88_2844 or chg:AXF12_10775 or cte:CT1512 or lmo:lmo2478 or elm:ELI_0642 or tfa:BW733_11380 or rop:ROP_71870 or git:C6V83_10585 | -
Selenide,Water Dikinase | H2O + ATP + Selenide ⇌ Selenophosphate + Phosphate + AMP + H+ | cytosol | 2.7.9.3 | mbs:MRBBS_2005 | -
methaneselenol:NADP+ oxidoreductase | Methylselenic acid + 2 NADPH + 3 H+ ⇌ Methaneselenol + 2 H2O + 2 NADP | cytosol | 1.8.1.9 | mvq:MYVA_2637 or hcv:FTV88_2844 or chg:AXF12_10775 or cte:CT1512 or lmo:lmo2478 or elm:ELI_0642 or tfa:BW733_11380 or rop:ROP_71870 or git:C6V83_10585 | -
Selenomethionine methanethiol-lyase (deaminating) | Selenomethionine + H2O ⇌ Methaneselenol + NH3 + 2-Oxobutyrate | cytosol | 4.4.1.1, 4.4.1.11 | rfr:Rfer_4139 | -
O-phosphorylhomoserine phosphate-lyase (adding selenocysteine) | Selenocysteine + O-Phosphorylhomoserine ⇌ Phosphate + Selenocystathionine | cytosol | 2.5.1.48 | lmo:lmo1680 | -
Selenocystathionine L-homocysteine-lyase (deaminating) | Selenocystathionine + H2O ⇌ NH3 + Pyruvate + Selenohomocysteine | cytosol | 4.4.1.8 | lmn:LM5578_2569 or fia:NA23_01565 or lmn:LM5578_1826 | -
5-methyltetrahydropteroyltri-L-glutamate:L-selenohomocysteine Se-methyltransferase | Selenohomocysteine + 5-Methyltetrahydropteroyltri-L-glutamate ⇌ Selenomethionine + Tetrahydropteroyltri-L-glutamate | cytosol | 2.1.1.13, 2.1.1.14 | lmn:LM5578_0924 or lmr:LMR479A_1780 or sagr:SAIL_20510 or daa:AKL17_2636 | -

Subsystem: Selenocompound metabolism